A KEGG organism pathway
Organism: Burkholderia cepacia DDS 7H-2 (Prokaryotes > Bacteria > Betaproteobacteria > Burkholderia) (part 5 of 11)
Derived from the reference map by orthology, which does not show that the pathway is active here.

Reaction sequence 68:
(1) Nitrate <=> Nitrite. Nitrite + Acceptor + H2O <=> Nitrate + Reduced acceptor (R00798, EC 1.7.99.-). Catalysed by nitrate reductase / nitrite oxidoreductase, alpha subunit: DM42_7206; nitrate reductase / nitrite oxidoreductase, beta subunit: narH (DM42_7205); nitrate reductase gamma subunit: narI (DM42_7203). Alternatively: Nitrate + Hydroquinone <=> Nitrite + Quinone + H2O (R09497, EC 1.7.5.1). Catalysed by nitrate reductase / nitrite oxidoreductase, alpha subunit: DM42_7206; nitrate reductase / nitrite oxidoreductase, beta subunit: narH; nitrate reductase gamma subunit: narI.
(2) Nitrite <=> Ammonia. Ammonia + 3 NAD+ + 2 H2O <=> Nitrite + 3 NADH + 3 H+ (R00787, EC 1.7.1.15). Catalysed by nitrite reductase (NADH) large subunit: nirB (DM42_6270); nitrite reductase (NADH) small subunit: nirD (DM42_6271).

Reaction sequence 69:
(1) Phosphatidylethanolamine <=> Phosphatidyl-N-methylethanolamine. S-Adenosyl-L-methionine + Phosphatidylethanolamine <=> S-Adenosyl-L-homocysteine + Phosphatidyl-N-methylethanolamine (R02056, EC 2.1.1.17). Catalysed by phosphatidylethanolamine/phosphatidyl-N-methylethanolamine N-methyltransferase: DM42_4764, DM42_68.
(2) Phosphatidyl-N-methylethanolamine <=> Phosphatidyl-N-dimethylethanolamine. S-Adenosyl-L-methionine + Phosphatidyl-N-methylethanolamine <=> S-Adenosyl-L-homocysteine + Phosphatidyl-N-dimethylethanolamine (R03424, EC 2.1.1.71). Catalysed by phosphatidylethanolamine/phosphatidyl-N-methylethanolamine N-methyltransferase: DM42_4764, DM42_68.
(3) Phosphatidyl-N-dimethylethanolamine <=> Phosphatidylcholine. S-Adenosyl-L-methionine + Phosphatidyl-N-dimethylethanolamine <=> S-Adenosyl-L-homocysteine + Phosphatidylcholine (R01320, EC 2.1.1.71). Catalysed by phosphatidylethanolamine/phosphatidyl-N-methylethanolamine N-methyltransferase: DM42_4764, DM42_68.

Reaction sequence 70:
(1) Phosphatidate <=> CDP-diacylglycerol. CTP + Phosphatidate <=> Diphosphate + CDP-diacylglycerol (R01799, EC 2.7.7.41). Catalysed by phosphatidate cytidylyltransferase: DM42_3084, DM42_326.
(2) CDP-diacylglycerol <=> Phosphatidylserine. CDP-diacylglycerol + L-Serine <=> CMP + Phosphatidylserine (R01800, EC 2.7.8.8). Catalysed by CDP-diacylglycerol---serine O-phosphatidyltransferase: pssA (DM42_2801).
(3) Phosphatidylserine <=> Phosphatidylethanolamine. Phosphatidylserine <=> Phosphatidylethanolamine + CO2 (R02055, EC 4.1.1.65). Catalysed by phosphatidylserine decarboxylase: DM42_2800, DM42_7090.

Reaction sequence 71:
(1) Carbamoyl phosphate + L-Ornithine <=> L-Citrulline. Carbamoyl phosphate + L-Ornithine <=> Orthophosphate + L-Citrulline (R01398, EC 2.1.3.3). Catalysed by ornithine carbamoyltransferase: argF (DM42_2515).
(2) L-Citrulline + L-Aspartate <=> N-(L-Arginino)succinate. ATP + L-Citrulline + L-Aspartate <=> AMP + Diphosphate + N-(L-Arginino)succinate (R01954, EC 6.3.4.5). Catalysed by argininosuccinate synthase: argG (DM42_4341).
(3) N-(L-Arginino)succinate <=> L-Arginine + Fumarate. N-(L-Arginino)succinate <=> Fumarate + L-Arginine (R01086, EC 4.3.2.1). Catalysed by argininosuccinate lyase: argH (DM42_2640).

Reaction sequence 72:
(1) UDP-glucose <=> UDP-glucuronate. UDP-glucose + H2O + 2 NAD+ <=> UDP-glucuronate + 2 NADH + 2 H+ (R00286, EC 1.1.1.22). Catalysed by UDPglucose 6-dehydrogenase: DM42_4230, DM42_5966, DM42_776.
(2) UDP-glucuronate <=> UDP-D-xylose. UDP-glucuronate <=> UDP-D-xylose + CO2 (R01384, EC 4.1.1.35). Catalysed by UDP-glucuronate decarboxylase: DM42_5968, DM42_7127.
(3) UDP-D-xylose <=> UDP-L-arabinose. UDP-L-arabinose <=> UDP-D-xylose (R01473, EC 5.1.3.5). Catalysed by UDP-arabinose 4-epimerase: galE (DM42_5967).

Reaction sequence 73:
(1) D-Fructose 6-phosphate <=> D-Mannose 6-phosphate. D-Mannose 6-phosphate <=> D-Fructose 6-phosphate (R00772, EC 5.3.1.8). Catalysed by mannose-1-phosphate guanylyltransferase / mannose-6-phosphate isomerase: DM42_1070, DM42_3747, DM42_4232, DM42_945.
(2) D-Mannose 6-phosphate <=> D-Mannose 1-phosphate (R01818, EC 5.4.2.8). Catalysed by phosphomannomutase / phosphoglucomutase: DM42_935.
(3) D-Mannose 1-phosphate <=> GDP-mannose. GTP + D-Mannose 1-phosphate <=> Diphosphate + GDP-mannose (R00885, EC 2.7.7.13). Catalysed by mannose-1-phosphate guanylyltransferase / mannose-6-phosphate isomerase: DM42_1070, DM42_3747, DM42_4232, DM42_945.

Reaction sequence 74:
(1) GDP-mannose <=> GDP-4-dehydro-6-deoxy-D-mannose. GDP-mannose <=> GDP-4-dehydro-6-deoxy-D-mannose + H2O (R00888, EC 4.2.1.47). Catalysed by GDPmannose 4,6-dehydratase: gmd (DM42_4084).
(2) GDP-4-dehydro-6-deoxy-D-mannose <=> GDP-6-deoxy-D-talose. GDP-6-deoxy-D-talose + NAD+ <=> GDP-4-dehydro-6-deoxy-D-mannose + NADH + H+ (R03396, EC 1.1.1.135). Catalysed by GDP-6-deoxy-D-talose 4-dehydrogenase: DM42_4085. Alternatively: GDP-6-deoxy-D-talose + NADP+ <=> GDP-4-dehydro-6-deoxy-D-mannose + NADPH + H+ (R03398, EC 1.1.1.135). Catalysed by GDP-6-deoxy-D-talose 4-dehydrogenase: DM42_4085.

Reaction sequence 75:
(1) L-Glutamate <=> gamma-L-Glutamyl-L-cysteine. ATP + L-Glutamate + L-Cysteine <=> ADP + Orthophosphate + gamma-L-Glutamyl-L-cysteine (R00894, EC 6.3.2.2). Catalysed by glutamate---cysteine ligase: gshA (DM42_1805), gshA (DM42_2205); glutamate---cysteine ligase / carboxylate-amine ligase: ybdK (DM42_1711).
(2) gamma-L-Glutamyl-L-cysteine <=> Glutathione. ATP + gamma-L-Glutamyl-L-cysteine + Glycine <=> ADP + Orthophosphate + Glutathione (R00497, EC 6.3.2.3). Catalysed by glutathione synthase: gshB (DM42_2206).

Reaction sequence 76:
(1) Benzene <=> Phenol. Benzene + Oxygen + NADH + H+ <=> Phenol + NAD+ + H2O (R10042, EC 1.14.13.244). Catalysed by phenol/toluene 2-monooxygenase (NADH) P3/A3: phN (DM42_5000); phenol/toluene 2-monooxygenase (NADH) P1/A1: phL (DM42_5002); phenol/toluene 2-monooxygenase (NADH) P2/A2: dmpM (DM42_5001); phenol/toluene 2-monooxygenase (NADH) P4/A4: phO (DM42_4999); phenol/toluene 2-monooxygenase (NADH) P5/A5: dmpP (DM42_4998); phenol/toluene 2-monooxygenase (NADH) P0/A0: DM42_5003.
(2) Phenol <=> Catechol. Phenol + Oxygen + NADH + H+ <=> Catechol + NAD+ + H2O (R10043, EC 1.14.13.244). Catalysed by phenol/toluene 2-monooxygenase (NADH) P3/A3: phN; phenol/toluene 2-monooxygenase (NADH) P1/A1: phL; phenol/toluene 2-monooxygenase (NADH) P2/A2: dmpM; phenol/toluene 2-monooxygenase (NADH) P4/A4: phO; phenol/toluene 2-monooxygenase (NADH) P5/A5: dmpP; phenol/toluene 2-monooxygenase (NADH) P0/A0: DM42_5003.

Reaction sequence 77:
(1) Anthranilate <=> Catechol. Anthranilate + Oxygen + NADH + H+ <=> Catechol + Ammonia + CO2 + NAD+ (R00823, EC 1.14.12.1). Catalysed by anthranilate 1,2-dioxygenase large subunit: DM42_4276; anthranilate 1,2-dioxygenase small subunit: DM42_4275; anthranilate 1,2-dioxygenase ferredoxin component: DM42_4274; anthranilate 1,2-dioxygenase ferredoxin reductase component: thcD (DM42_4273). Alternatively: Anthranilate + Oxygen + NADPH + H+ <=> Catechol + Ammonia + CO2 + NADP+ (R00825, EC 1.14.12.1). Catalysed by anthranilate 1,2-dioxygenase large subunit: DM42_4276; anthranilate 1,2-dioxygenase small subunit: DM42_4275; anthranilate 1,2-dioxygenase ferredoxin component: DM42_4274; anthranilate 1,2-dioxygenase ferredoxin reductase component: thcD.

Reaction sequence 78:
(1) Acetyl-CoA <=> Acetyl phosphate. Acetyl-CoA + Orthophosphate <=> CoA + Acetyl phosphate (R00230, EC 2.3.1.8). Catalysed by phosphate acetyltransferase: pta (DM42_3910), DM42_4865.
(2) Acetyl phosphate <=> Acetate. ATP + Acetate <=> ADP + Acetyl phosphate (R00315, EC 2.7.2.1). Catalysed by acetate kinase: ackA (DM42_4870).

Reaction sequence 79:
(1) L-Proline <=> (S)-1-Pyrroline-5-carboxylate. L-Proline + Quinone <=> (S)-1-Pyrroline-5-carboxylate + Hydroquinone (R01253, EC 1.5.5.2). Catalysed by RHH-type transcriptional regulator, proline utilization regulon repressor / proline dehydrogenase / delta 1-pyrroline-5-carboxylate dehydrogenase: DM42_1669.
(2) (S)-1-Pyrroline-5-carboxylate <=> L-Glutamate 5-semialdehyde. L-Glutamate 5-semialdehyde <=> (S)-1-Pyrroline-5-carboxylate + H2O (R03314). Non-enzymatic.
(3) L-Glutamate 5-semialdehyde <=> L-Glutamate. L-Glutamate 5-semialdehyde + NADP+ + H2O <=> L-Glutamate + NADPH + H+ (R13148, EC 1.2.1.88). Catalysed by RHH-type transcriptional regulator, proline utilization regulon repressor / proline dehydrogenase / delta 1-pyrroline-5-carboxylate dehydrogenase: DM42_1669.

Reaction sequence 80 (genes listed for only part of it):
(1) Uroporphyrinogen III <=> Precorrin 2. 2 S-Adenosyl-L-methionine + Uroporphyrinogen III <=> 2 S-Adenosyl-L-homocysteine + Precorrin 2 (R03194, EC 2.1.1.107). Catalysed by uroporphyrin-III C-methyltransferase: cobA (DM42_2598), cobA (DM42_42), cobA (DM42_6268); uroporphyrinogen III methyltransferase / synthase: DM42_2649.
(2) Precorrin 2 <=> Sirohydrochlorin. Reaction R03947. No gene is listed for this step.
(3) Sirohydrochlorin <=> Cobalt-sirohydrochlorin. Sirohydrochlorin + Cobalt ion <=> Cobalt-sirohydrochlorin + 2 H+ (R05807, EC 4.99.1.3). Catalysed by sirohydrochlorin cobaltochelatase: DM42_2599.
(4) Cobalt-sirohydrochlorin <=> Cobalt-factor III. Cobalt-sirohydrochlorin + S-Adenosyl-L-methionine <=> Cobalt-factor III + S-Adenosyl-L-homocysteine (R05808, EC 2.1.1.151). Catalysed by precorrin-2/cobalt-factor-2 C20-methyltransferase: cobI (DM42_25).
(5) Cobalt-factor III <=> Cobalt-precorrin 4. S-Adenosyl-L-methionine + Cobalt-factor III + Reduced acceptor <=> S-Adenosyl-L-homocysteine + Cobalt-precorrin 4 + Acceptor (R11580, EC 2.1.1.272). Catalysed by cobalt-precorrin 5A hydrolase / cobalt-factor III methyltransferase / precorrin-3B C17-methyltransferase: cobJ (DM42_26).
(6) Cobalt-precorrin 4 <=> Cobalt-precorrin 5A. Cobalt-precorrin 4 + S-Adenosyl-L-methionine <=> Cobalt-precorrin 5A + S-Adenosyl-L-homocysteine (R05810, EC 2.1.1.271). Catalysed by precorrin-4/cobalt-precorrin-4 C11-methyltransferase: cobM (DM42_19).
(7) Cobalt-precorrin 5A <=> Cobalt-precorrin 5B. Cobalt-precorrin 5A + H2O <=> Cobalt-precorrin 5B + Acetaldehyde (R07772, EC 3.7.1.12). Catalysed by cobalt-precorrin 5A hydrolase: DM42_43; cobalt-precorrin 5A hydrolase / cobalt-factor III methyltransferase / precorrin-3B C17-methyltransferase: cobJ.
(8) Cobalt-precorrin 5B <=> Cobalt-precorrin 6. Cobalt-precorrin 5B + S-Adenosyl-L-methionine <=> Cobalt-precorrin 6 + S-Adenosyl-L-homocysteine (R07773, EC 2.1.1.195). Catalysed by cobalt-precorrin-5B (C1)-methyltransferase: cbiD (DM42_21).
(9) Cobalt-precorrin 6 <=> Cobalt-dihydro-precorrin 6. Cobalt-precorrin 6 + NADH + H+ <=> Cobalt-dihydro-precorrin 6 + NAD+ (R05812, EC 1.3.1.106). Catalysed by precorrin-6A/cobalt-precorrin-6A reductase: DM42_20.
(10) Cobalt-dihydro-precorrin 6 <=> Cobalt-precorrin 7. Cobalt-dihydro-precorrin 6 + S-Adenosyl-L-methionine <=> Cobalt-precorrin 7 + S-Adenosyl-L-homocysteine + CO2 (R07774, EC 2.1.1.196). Catalysed by precorrin-6B C5,15-methyltransferase / cobalt-precorrin-6B C5,C15-methyltransferase: cbiT (DM42_22).
(11) Cobalt-precorrin 7 <=> Cobalt-precorrin 8. Cobalt-precorrin 7 + S-Adenosyl-L-methionine <=> Cobalt-precorrin 8 + S-Adenosyl-L-homocysteine (R07775, EC 2.1.1.289). Catalysed by precorrin-6B C5,15-methyltransferase / cobalt-precorrin-6B C5,C15-methyltransferase: cbiT.
(12) Cobalt-precorrin 8 <=> Cobyrinate (R05814, EC 5.4.99.60). Catalysed by precorrin-8X/cobalt-precorrin-8 methylmutase: DM42_24.
(13) Cobyrinate <=> Cob(II)yrinate a,c diamide. Cobyrinate + 2 L-Glutamine + 2 ATP + 2 H2O <=> Cob(II)yrinate a,c diamide + 2 L-Glutamate + 2 ADP + 2 Orthophosphate (R05815, EC 6.3.5.11). Catalysed by cobyrinic acid a,c-diamide synthase: DM42_45.

Reaction sequence 81 (genes listed for only part of it):
(1) Uroporphyrinogen III <=> Precorrin 2. Reaction R03194 (cobA, DM42_2649), as in step 1 of reaction sequence 80.
(2) Precorrin 2 <=> Precorrin 3A. S-Adenosyl-L-methionine + Precorrin 2 <=> S-Adenosyl-L-homocysteine + Precorrin 3A + H+ (R03948, EC 2.1.1.130). Catalysed by precorrin-2/cobalt-factor-2 C20-methyltransferase: cobI.
(3) Precorrin 3A <=> Precorrin 3B. Precorrin 3A + Oxygen + NADH + H+ <=> Precorrin 3B + NAD+ + H2O (R05217, EC 1.14.13.83). Catalysed by precorrin-3B synthase: cobG (DM42_23).
(4) Precorrin 3B <=> Precorrin 4. S-Adenosyl-L-methionine + Precorrin 3B <=> S-Adenosyl-L-homocysteine + Precorrin 4 (R05180, EC 2.1.1.131). Catalysed by cobalt-precorrin 5A hydrolase / cobalt-factor III methyltransferase / precorrin-3B C17-methyltransferase: cobJ.
(5) Precorrin 4 <=> Precorrin 5. S-Adenosyl-L-methionine + Precorrin 4 <=> S-Adenosyl-L-homocysteine + Precorrin 5 (R05181, EC 2.1.1.133). Catalysed by precorrin-4/cobalt-precorrin-4 C11-methyltransferase: cobM.
(6) Precorrin 5 <=> Precorrin 6X. Reaction R05219. No gene is listed for this step.
(7) Precorrin 6X <=> Precorrin 6Y. Precorrin 6Y + NADP+ <=> Precorrin 6X + NADPH + H+ (R05150, EC 1.3.1.54). Catalysed by precorrin-6A/cobalt-precorrin-6A reductase: DM42_20.
(8) Precorrin 6Y <=> Precorrin 8X. 2 S-Adenosyl-L-methionine + Precorrin 6Y <=> 2 S-Adenosyl-L-homocysteine + Precorrin 8X + CO2 (R05149, EC 2.1.1.132). Catalysed by precorrin-6B C5,15-methyltransferase / cobalt-precorrin-6B C5,C15-methyltransferase: cbiT.
(9) Precorrin 8X <=> Hydrogenobyrinate (R05177, EC 5.4.99.61). Catalysed by precorrin-8X/cobalt-precorrin-8 methylmutase: DM42_24.
(10) Hydrogenobyrinate <=> Hydrogenobyrinate a,c diamide. Hydrogenobyrinate + 2 L-Glutamine + 2 ATP + 2 H2O <=> Hydrogenobyrinate a,c diamide + 2 Orthophosphate + 2 L-Glutamate + 2 ADP (R05224, EC 6.3.5.9). Catalysed by cobyrinic acid a,c-diamide synthase: DM42_45.
(11) Hydrogenobyrinate a,c diamide <=> Cob(II)yrinate a,c diamide. Hydrogenobyrinate a,c diamide + Cobalt ion + ATP + H2O <=> Cob(II)yrinate a,c diamide + Orthophosphate + ADP + H+ (R05227, EC 6.6.1.2). Catalysed by cobaltochelatase CobN: cobN (DM42_39); cobaltochelatase CobS: cobS (DM42_3913); cobaltochelatase CobT: DM42_3912.

Reaction sequence 82 (genes listed for only part of it):
(1) UDP-N-acetyl-alpha-D-glucosamine <=> UDP-3-O-(3-hydroxytetradecanoyl)-N-acetylglucosamine. (3R)-3-Hydroxytetradecanoyl-[acyl-carrier protein] + UDP-N-acetyl-alpha-D-glucosamine <=> Acyl-carrier protein + UDP-3-O-(3-hydroxytetradecanoyl)-N-acetylglucosamine (R04567, EC 2.3.1.129). Catalysed by UDP-N-acetylglucosamine acyltransferase: lpxA (DM42_3091).
(2) UDP-3-O-(3-hydroxytetradecanoyl)-N-acetylglucosamine <=> UDP-3-O-(3-hydroxytetradecanoyl)-D-glucosamine. UDP-3-O-(3-hydroxytetradecanoyl)-N-acetylglucosamine + H2O <=> UDP-3-O-(3-hydroxytetradecanoyl)-D-glucosamine + Acetate (R04587, EC 3.5.1.108). Catalysed by UDP-3-O-[3-hydroxymyristoyl] N-acetylglucosamine deacetylase: DM42_1046, lpxC (DM42_1273).
(3) UDP-3-O-(3-hydroxytetradecanoyl)-D-glucosamine <=> UDP-2,3-bis(3-hydroxytetradecanoyl)glucosamine. UDP-3-O-(3-hydroxytetradecanoyl)-D-glucosamine + (3R)-3-Hydroxytetradecanoyl-[acyl-carrier protein] <=> UDP-2,3-bis(3-hydroxytetradecanoyl)glucosamine + Acyl-carrier protein (R04550, EC 2.3.1.191). Catalysed by UDP-3-O-[3-hydroxymyristoyl] glucosamine N-acyltransferase: lpxD (DM42_3089).
(4) UDP-2,3-bis(3-hydroxytetradecanoyl)glucosamine <=> Lipid X. UDP-2,3-bis(3-hydroxytetradecanoyl)glucosamine + H2O <=> UMP + Lipid X (R04549, EC 3.6.1.54). Catalysed by UDP-2,3-diacylglucosamine hydrolase: lpxH (DM42_3005).
(5) UDP-2,3-bis(3-hydroxytetradecanoyl)glucosamine + Lipid X <=> Lipid A disaccharide. UDP-2,3-bis(3-hydroxytetradecanoyl)glucosamine + Lipid X <=> UDP + Lipid A disaccharide (R04606, EC 2.4.1.182). Catalysed by lipid-A-disaccharide synthase: lpxB (DM42_3092).
(6) Lipid A disaccharide <=> 2,3,2'3'-Tetrakis(3-hydroxytetradecanoyl)-D-glucosaminyl-1,6-beta-D-glucosamine 1,4'-bisphosphate. ATP + Lipid A disaccharide <=> ADP + 2,3,2'3'-Tetrakis(3-hydroxytetradecanoyl)-D-glucosaminyl-1,6-beta-D-glucosamine 1,4'-bisphosphate (R04657, EC 2.7.1.130). Catalysed by tetraacyldisaccharide 4'-kinase: lpxK (DM42_2523).
(7) 2,3,2'3'-Tetrakis(3-hydroxytetradecanoyl)-D-glucosaminyl-1,6-beta-D-glucosamine 1,4'-bisphosphate <=> 3-Deoxy-D-manno-octulosonyl-lipid IV(A). 2,3,2'3'-Tetrakis(3-hydroxytetradecanoyl)-D-glucosaminyl-1,6-beta-D-glucosamine 1,4'-bisphosphate + CMP-3-deoxy-D-manno-octulosonate <=> 3-Deoxy-D-manno-octulosonyl-lipid IV(A) + CMP (R04658, EC 2.4.99.12). Catalysed by 3-deoxy-D-manno-octulosonic-acid transferase: DM42_932.
(8) 3-Deoxy-D-manno-octulosonyl-lipid IV(A) <=> KDO2-lipid IVA. 3-Deoxy-D-manno-octulosonyl-lipid IV(A) + CMP-3-deoxy-D-manno-octulosonate <=> KDO2-lipid IVA + CMP (R05074, EC 2.4.99.13). Catalysed by 3-deoxy-D-manno-octulosonic-acid transferase: DM42_932.
(9) KDO2-lipid IVA <=> Lauroyl-KDO2-lipid IV(A). Dodecanoyl-[acyl-carrier protein] + KDO2-lipid IVA <=> Lauroyl-KDO2-lipid IV(A) + Acyl-carrier protein (R05146, EC 2.3.1.241). Catalysed by Kdo2-lipid IVA lauroyltransferase/acyltransferase: DM42_1928.
(10) Lauroyl-KDO2-lipid IV(A) <=> KDO2-lipid A. Reaction R05075. No gene is listed for this step.

Reaction sequence 83 (genes listed for only part of it):
(1) L-Aspartate <=> 4-Phospho-L-aspartate. Reaction R00480 (DM42_3013), as in step 1 of reaction sequence 12.
(2) 4-Phospho-L-aspartate <=> L-Aspartate 4-semialdehyde. Reaction R02291 (asd), as in step 2 of reaction sequence 12.
(3) L-Aspartate 4-semialdehyde <=> L-Homoserine. Reaction R01773 (DM42_3246, DM42_6459), as in step 3 of reaction sequence 30. Alternatively: Reaction R01775 (DM42_3246, DM42_6459), as in step 3 of reaction sequence 30.
(4) L-Homoserine <=> O-Succinyl-L-homoserine. Succinyl-CoA + L-Homoserine <=> CoA + O-Succinyl-L-homoserine (R01777, EC 2.3.1.46). Catalysed by homoserine O-acetyltransferase/O-succinyltransferase: metX (DM42_1913).
(5) O-Succinyl-L-homoserine <=> L-Cystathionine. Reaction R03260. No gene is listed for this step.
(6) From the product of step 3: L-Homoserine <=> O-Phospho-L-homoserine. Reaction R01771 (thrB), as in step 4 of reaction sequence 30.
(7) O-Phospho-L-homoserine <=> L-Cystathionine. Reaction R13363. No gene is listed for this step.
(8) L-Cystathionine <=> L-Homocysteine. L-Cystathionine + H2O <=> L-Homocysteine + Ammonia + Pyruvate (R01286, EC 4.4.1.13). Catalysed by cysteine-S-conjugate beta-lyase: metC (DM42_3408), metC (DM42_4694), DM42_6484.
(9) L-Homocysteine <=> L-Methionine. 5-Methyltetrahydrofolate + L-Homocysteine <=> Tetrahydrofolate + L-Methionine (R00946, EC 2.1.1.13). Catalysed by 5-methyltetrahydrofolate--homocysteine methyltransferase: metH (DM42_2155), DM42_2156. Alternatively: 5-Methyltetrahydropteroyltri-L-glutamate + L-Homocysteine <=> Tetrahydropteroyltri-L-glutamate + L-Methionine (R04405, EC 2.1.1.14). Catalysed by 5-methyltetrahydropteroyltriglutamate--homocysteine methyltransferase: metE (DM42_5495).

Reaction sequence 84 (genes listed for only part of it):
(1) Acetyl-CoA <=> Pyruvate. Reaction R01196 or R10866. No gene is listed for this step.
(2) Pyruvate <=> Phosphoenolpyruvate. ATP + Pyruvate + H2O <=> AMP + Phosphoenolpyruvate + Orthophosphate (R00199, EC 2.7.9.2). Catalysed by pyruvate, water dikinase: ppsA (DM42_3096), ppsA (DM42_4917).
(3) Phosphoenolpyruvate <=> Oxaloacetate. Orthophosphate + Oxaloacetate <=> H2O + Phosphoenolpyruvate + CO2 (R00345, EC 4.1.1.31). Catalysed by phosphoenolpyruvate carboxylase: DM42_2647.
(4) Oxaloacetate <=> (S)-Malate. Reaction R00342 (mdh), as in step 10 of reaction sequence 4.
(5) (S)-Malate <=> Fumarate. Reaction R01082 (DM42_2872, fumC), as in step 9 of reaction sequence 4.
(6) Fumarate <=> Succinate. Reaction R02164 (sdhA, DM42_4116, DM42_7075, sdhC, sdhD), as in step 8 of reaction sequence 4.
(7) Succinate <=> Succinyl-CoA. Reaction R00405 (sucD, sucC), as in step 7 of reaction sequence 4.
(8) Succinyl-CoA <=> 2-Oxoglutarate. Reaction R01197. No gene is listed for this step.
(9) 2-Oxoglutarate <=> Isocitrate. Reaction R00267 (icd, DM42_2544), as in step 3 of reaction sequence 4.
(10) Isocitrate <=> cis-Aconitate. Reaction R01900 (acnB, acnA), as in step 2 of reaction sequence 4.
(11) cis-Aconitate <=> Citrate. Reaction R01325 (acnB, acnA), as in step 2 of reaction sequence 4.
(12) Citrate <=> (3S)-Citryl-CoA. Reaction R01322. No gene is listed for this step.
(13) (3S)-Citryl-CoA <=> Oxaloacetate + Acetyl-CoA. Reaction R00354. No gene is listed for this step.

Reaction sequence 85 (genes listed for only part of it):
(1) D-Glyceraldehyde 3-phosphate + Pyruvate <=> 1-Deoxy-D-xylulose 5-phosphate. Pyruvate + D-Glyceraldehyde 3-phosphate <=> 1-Deoxy-D-xylulose 5-phosphate + CO2 (R05636, EC 2.2.1.7). Catalysed by 1-deoxy-D-xylulose-5-phosphate synthase: dxs (DM42_4176).
(2) 1-Deoxy-D-xylulose 5-phosphate <=> 2-C-Methyl-D-erythritol 4-phosphate. 2-C-Methyl-D-erythritol 4-phosphate + NADP+ <=> 1-Deoxy-D-xylulose 5-phosphate + NADPH + H+ (R05688, EC 1.1.1.267). Catalysed by 1-deoxy-D-xylulose-5-phosphate reductoisomerase: dxr (DM42_3085).
(3) 2-C-Methyl-D-erythritol 4-phosphate <=> 4-(Cytidine 5'-diphospho)-2-C-methyl-D-erythritol. 2-C-Methyl-D-erythritol 4-phosphate + CTP <=> 4-(Cytidine 5'-diphospho)-2-C-methyl-D-erythritol + Diphosphate (R05633, EC 2.7.7.60). Catalysed by 2-C-methyl-D-erythritol 4-phosphate cytidylyltransferase: ispD (DM42_3154).
(4) 4-(Cytidine 5'-diphospho)-2-C-methyl-D-erythritol <=> 2-Phospho-4-(cytidine 5'-diphospho)-2-C-methyl-D-erythritol. 4-(Cytidine 5'-diphospho)-2-C-methyl-D-erythritol + ATP <=> 2-Phospho-4-(cytidine 5'-diphospho)-2-C-methyl-D-erythritol + ADP (R05634, EC 2.7.1.148). Catalysed by 4-diphosphocytidyl-2-C-methyl-D-erythritol kinase: ispE (DM42_2269).
(5) 2-Phospho-4-(cytidine 5'-diphospho)-2-C-methyl-D-erythritol <=> 2-C-Methyl-D-erythritol 2,4-cyclodiphosphate. 2-Phospho-4-(cytidine 5'-diphospho)-2-C-methyl-D-erythritol <=> 2-C-Methyl-D-erythritol 2,4-cyclodiphosphate + CMP (R05637, EC 4.6.1.12). Catalysed by 2-C-methyl-D-erythritol 2,4-cyclodiphosphate synthase: ispF (DM42_3155).
(6) 2-C-Methyl-D-erythritol 2,4-cyclodiphosphate <=> 1-Hydroxy-2-methyl-2-butenyl 4-diphosphate. 2-C-Methyl-D-erythritol 2,4-cyclodiphosphate + 2 Reduced ferredoxin <=> 1-Hydroxy-2-methyl-2-butenyl 4-diphosphate + H2O + 2 Oxidized ferredoxin (R08689, EC 1.17.7.1). Catalysed by (E)-4-hydroxy-3-methylbut-2-enyl-diphosphate synthase: ispG (DM42_3288). Alternatively: 1-Hydroxy-2-methyl-2-butenyl 4-diphosphate + H2O + Oxidized flavodoxin <=> 2-C-Methyl-D-erythritol 2,4-cyclodiphosphate + Reduced flavodoxin (R10859, EC 1.17.7.3). Catalysed by (E)-4-hydroxy-3-methylbut-2-enyl-diphosphate synthase: ispG.
(7) 1-Hydroxy-2-methyl-2-butenyl 4-diphosphate <=> Isopentenyl diphosphate. 1-Hydroxy-2-methyl-2-butenyl 4-diphosphate + 2 Reduced ferredoxin + 2 H+ <=> Isopentenyl diphosphate + 2 Oxidized ferredoxin + H2O (R05884, EC 1.17.7.4). Catalysed by 4-hydroxy-3-methylbut-2-en-1-yl diphosphate reductase: ispH (DM42_2568), ispH (DM42_5246).
(8) Isopentenyl diphosphate <=> Dimethylallyl diphosphate. Reaction R01123. No gene is listed for this step.

Reaction sequence 86 (genes listed for only part of it):
(1) Malonyl-[acyl-carrier protein] <=> Malonyl-[acp] methyl ester. S-Adenosyl-L-methionine + Malonyl-[acyl-carrier protein] <=> S-Adenosyl-L-homocysteine + Malonyl-[acp] methyl ester (R09543, EC 2.1.1.197). Catalysed by malonyl-CoA O-methyltransferase: DM42_2220.
(2) Malonyl-[acp] methyl ester <=> 3-Ketoglutaryl-[acp] methyl ester. Malonyl-[acp] methyl ester + Malonyl-[acyl-carrier protein] <=> 3-Ketoglutaryl-[acp] methyl ester + CO2 + Acyl-carrier protein (R10115, EC 2.3.1.179, 2.3.1.41). Catalysed by 3-oxoacyl-[acyl-carrier-protein] synthase I: DM42_2304; 3-oxoacyl-[acyl-carrier-protein] synthase II: DM42_6948, fabF.
(3) 3-Ketoglutaryl-[acp] methyl ester <=> 3-Hydroxyglutaryl-[acp] methyl ester. 3-Ketoglutaryl-[acp] methyl ester + NADPH + H+ <=> 3-Hydroxyglutaryl-[acp] methyl ester + NADP+ (R10116, EC 1.1.1.100). Catalysed by 3-oxoacyl-[acyl-carrier protein] reductase: DM42_2313, DM42_2588, DM42_2656, DM42_2691, DM42_2769, DM42_282, DM42_4450, DM42_4522, DM42_6002, DM42_6640, fabG.
(4) 3-Hydroxyglutaryl-[acp] methyl ester <=> Enoylglutaryl-[acp] methyl ester. 3-Hydroxyglutaryl-[acp] methyl ester <=> Enoylglutaryl-[acp] methyl ester + H2O (R10117, EC 4.2.1.59). Catalysed by 3-hydroxyacyl-[acyl-carrier-protein] dehydratase: fabZ, DM42_6952.
(5) Enoylglutaryl-[acp] methyl ester <=> Glutaryl-[acp] methyl ester. Reaction R10118. No gene is listed for this step.
(6) Glutaryl-[acp] methyl ester <=> 3-Ketopimeloyl-[acp] methyl ester. Glutaryl-[acp] methyl ester + Malonyl-[acyl-carrier protein] <=> 3-Ketopimeloyl-[acp] methyl ester + CO2 + Acyl-carrier protein (R10119, EC 2.3.1.179, 2.3.1.41). Catalysed by 3-oxoacyl-[acyl-carrier-protein] synthase I: DM42_2304; 3-oxoacyl-[acyl-carrier-protein] synthase II: DM42_6948, fabF.
(7) 3-Ketopimeloyl-[acp] methyl ester <=> 3-Hydroxypimeloyl-[acp] methyl ester. 3-Ketopimeloyl-[acp] methyl ester + NADPH + H+ <=> 3-Hydroxypimeloyl-[acp] methyl ester + NADP+ (R10120, EC 1.1.1.100). Catalysed by 3-oxoacyl-[acyl-carrier protein] reductase: DM42_2313, DM42_2588, DM42_2656, DM42_2691, DM42_2769, DM42_282, DM42_4450, DM42_4522, DM42_6002, DM42_6640, fabG.
(8) 3-Hydroxypimeloyl-[acp] methyl ester <=> Enoylpimeloyl-[acp] methyl ester. 3-Hydroxypimeloyl-[acp] methyl ester <=> Enoylpimeloyl-[acp] methyl ester + H2O (R10121, EC 4.2.1.59). Catalysed by 3-hydroxyacyl-[acyl-carrier-protein] dehydratase: fabZ, DM42_6952.
(9) Enoylpimeloyl-[acp] methyl ester <=> Pimeloyl-[acyl-carrier protein] methyl ester. Reaction R10122. No gene is listed for this step.
(10) Pimeloyl-[acyl-carrier protein] methyl ester <=> Pimeloyl-[acyl-carrier protein]. Reaction R09725. No gene is listed for this step.

Reaction sequence 87 (genes listed for only part of it):
(1) Phenylacetic acid <=> Phenylacetyl-CoA. ATP + Phenylacetic acid + CoA <=> AMP + Diphosphate + Phenylacetyl-CoA (R02539, EC 6.2.1.30). Catalysed by phenylacetate-CoA ligase: paaF (DM42_1304), paaF (DM42_6238).
(2) Phenylacetyl-CoA <=> 2-(1,2-Epoxy-1,2-dihydrophenyl)acetyl-CoA. Phenylacetyl-CoA + Oxygen + NADPH + H+ <=> 2-(1,2-Epoxy-1,2-dihydrophenyl)acetyl-CoA + H2O + NADP+ (R09838, EC 1.14.13.149). Catalysed by ring-1,2-phenylacetyl-CoA epoxidase subunit PaaA: DM42_1499; ring-1,2-phenylacetyl-CoA epoxidase subunit PaaB: DM42_1500; ring-1,2-phenylacetyl-CoA epoxidase subunit PaaC: DM42_1501; ring-1,2-phenylacetyl-CoA epoxidase subunit PaaD: paaJ (DM42_1502); ring-1,2-phenylacetyl-CoA epoxidase subunit PaaE: DM42_1503.
(3) 2-(1,2-Epoxy-1,2-dihydrophenyl)acetyl-CoA <=> 2-Oxepin-2(3H)-ylideneacetyl-CoA (R09837, EC 5.3.3.18). Catalysed by 2-(1,2-epoxy-1,2-dihydrophenyl)acetyl-CoA isomerase: paaB (DM42_1302), DM42_2075.
(4) 2-Oxepin-2(3H)-ylideneacetyl-CoA <=> 3-Oxo-5,6-dehydrosuberyl-CoA semialdehyde. Reaction R09836. No gene is listed for this step.
(5) 3-Oxo-5,6-dehydrosuberyl-CoA semialdehyde <=> 3-Oxo-5,6-dehydrosuberyl-CoA. Reaction R09820. No gene is listed for this step.
(6) 3-Oxo-5,6-dehydrosuberyl-CoA <=> 5-Carboxy-2-pentenoyl-CoA. 3-Oxo-5,6-dehydrosuberyl-CoA + CoA <=> 5-Carboxy-2-pentenoyl-CoA + Acetyl-CoA (R09839, EC 2.3.1.223). Catalysed by 2-(1,2-epoxy-1,2-dihydrophenyl)acetyl-CoA isomerase: paaB, DM42_2075.
(7) 5-Carboxy-2-pentenoyl-CoA <=> (3S)-3-Hydroxyadipyl-CoA. 5-Carboxy-2-pentenoyl-CoA + H2O <=> (3S)-3-Hydroxyadipyl-CoA (R06942, EC 4.2.1.17). Catalysed by enoyl-CoA hydratase: DM42_1299.
(8) (3S)-3-Hydroxyadipyl-CoA <=> 3-Oxoadipyl-CoA. (3S)-3-Hydroxyadipyl-CoA + NAD+ <=> 3-Oxoadipyl-CoA + NADH + H+ (R06941, EC 1.1.1.157). Catalysed by 3-hydroxybutyryl-CoA dehydrogenase: DM42_4434, DM42_6237, DM42_7296.
(9) 3-Oxoadipyl-CoA <=> Succinyl-CoA. Succinyl-CoA + Acetyl-CoA <=> CoA + 3-Oxoadipyl-CoA (R00829, EC 2.3.1.16). Catalysed by acetyl-CoA acyltransferase: DM42_3196, DM42_5898, DM42_6329, DM42_6335, DM42_2072, DM42_2353.

Reaction sequence 88 (genes listed for only part of it):
(1) L-Tryptophan <=> L-Formylkynurenine. L-Tryptophan + Oxygen <=> L-Formylkynurenine (R00678, EC 1.13.11.11). Catalysed by tryptophan 2,3-dioxygenase: kynA (DM42_2490).
(2) L-Formylkynurenine <=> L-Kynurenine. L-Formylkynurenine + H2O <=> Formate + L-Kynurenine (R01959, EC 3.5.1.9). Catalysed by arylformamidase: DM42_3510; arylformamidase: kynB (DM42_2492).
(3) L-Kynurenine <=> 3-Hydroxy-L-kynurenine. Reaction R01960. No gene is listed for this step.
(4) 3-Hydroxy-L-kynurenine <=> 3-Hydroxyanthranilate. 3-Hydroxy-L-kynurenine + H2O <=> 3-Hydroxyanthranilate + L-Alanine (R02668, EC 3.7.1.3). Catalysed by kynureninase: kynU (DM42_2491).
(5) 3-Hydroxyanthranilate <=> 2-Amino-3-carboxymuconate semialdehyde. Reaction R02665. No gene is listed for this step.
(6) 2-Amino-3-carboxymuconate semialdehyde <=> Quinolinate. Quinolinate + H2O <=> 2-Amino-3-carboxymuconate semialdehyde (R04293). Non-enzymatic.
(7) Quinolinate <=> Nicotinate D-ribonucleotide. Reaction R03348 (nadC), as in step 3 of reaction sequence 20.
(8) Nicotinate D-ribonucleotide <=> Deamino-NAD+. Reaction R03005 (nadD, DM42_5920), as in step 4 of reaction sequence 20.

The pathway described above: Metabolic pathways - Burkholderia cepacia DDS 7H-2
KEGG pathway bced01100
